Vitamin B6 metabolism in Lactobacillus vaginalis ATCC 49540
Subsystem of AGORA 1.03 Lactobacillus vaginalis ATCC 49540, a genome-scale metabolic model of Lactobacillus vaginalis ATCC 49540. It holds 7 reactions and 4 genes.

- H2O + O-Phospho-4-hydroxy-L-threonine => 4-Hydroxy-L-threonine + phosphate in the cytosol. 4-Hydroxy-L-threonine synthase (EC 4.2.3, 4.2.3.1), encoded by g.2018.peg.1628.
- D-Erythrose 4-phosphate + H2O + NAD+ <=> 4-Phospho-D-erythronate + 2 H+ + NADH in the cytosol. Erythrose 4-phosphate dehydrogenase (EC 1.2.1.72), encoded by 525366.3.peg.1372.
- 4-Phospho-D-erythronate + NAD+ <=> H+ + NADH + 2-Oxo-3-hydroxy-4-phosphobutanoate in the cytosol. Erythronate 4-phosphate (4per) dehydrogenase (EC 1.1.1.290), encoded by 525366.3.peg.663.
- Glyceraldehyde 3-phosphate + L-glutamine + D-ribulose 5-phosphate(2-) => L-glutamate(1-) + 3 H2O + H+ + phosphate + Pyridoxal 5-phosphate in the cytosol. Pyridoxine biosynthesis glutamine amidotransferase, no gene assigned.
- ATP + Pyridoxamine => ADP + H+ + Pyridoxamine 5-phosphate in the cytosol. Pyridoxamine Kinase (EC 2.7.1.35), encoded by g.2018.peg.1354.
- ATP + Pyridoxal => ADP + H+ + Pyridoxal 5-phosphate in the cytosol. Pyridoxal Kinase (EC 2.7.1.35), encoded by g.2018.peg.1354.
- ATP + Pyridoxine => ADP + H+ + Pyridoxine 5-phosphate in the cytosol. Pyridoxine Kinase (EC 2.7.1.35), encoded by g.2018.peg.1354.